Cardiolipin Biosynthesis CL(22:5(7Z,10Z,13Z,16Z,19Z)/18:4(6Z,9Z,12Z,15Z)/18:4(6Z,9Z,12Z,15Z)/16:1(9Z)) (SMP0244912)

Organism: Homo sapiens
Category: Metabolite Pathway / Metabolic

Description:
Cardiolipin (CL) is an important component of the inner mitochondrial membrane where it constitutes about 20% of the total lipid composition. It is essential for the optimal function of numerous enzymes that are involved in mitochondrial energy metabolism (Wikipedia). Cardiolipin biosynthesis occurs mainly in the mitochondria, but there also exists an alternative synthesis route for CDP-diacylglycerol that takes place in the endoplasmic reticulum. This second route may supplement this pathway. All membrane-localized enzymes are coloured dark green in the image. First, dihydroxyacetone phosphate (or glycerone phosphate) from glycolysis is used by the cytosolic enzyme glycerol-3-phosphate dehydrogenase [NAD(+)] to synthesize sn-glycerol 3-phosphate. Second, the mitochondrial outer membrane enzyme glycerol-3-phosphate acyltransferase esterifies an acyl-group to the sn-1 position of sn-glycerol 3-phosphate to form 1-acyl-sn-glycerol 3-phosphate (lysophosphatidic acid or LPA). Third, the enzyme 1-acyl-sn-glycerol-3-phosphate acyltransferase converts LPA into phosphatidic acid (PA or 1,2-diacyl-sn-glycerol 3-phosphate) by esterifying an acyl-group to the sn-2 position of the glycerol backbone. PA is then transferred to the inner mitochondrial membrane to continue cardiolipin synthesis. Fourth, magnesium-dependent phosphatidate cytidylyltransferase catalyzes the conversion of PA into CDP-diacylglycerol. Fifth, CDP-diacylglycerol--glycerol-3-phosphate 3-phosphatidyltransferase synthesizes phosphatidylglycerophosphate (PGP). Sixth, phosphatidylglycerophosphatase and protein-tyrosine phosphatase dephosphorylates PGP to form phosphatidylglycerol (PG). Last, cardiolipin synthase catalyzes the synthesis of cardiolipin by transferring a phosphatidyl group from a second CDP-diacylglycerol to PG. It requires a divalent metal cation cofactor.

Reactions among these elements:
1. Dihydroxyacetone phosphate + NADH => Glycerol 3-phosphate + NAD; catalyst: Glycerol-3-phosphate dehydrogenase [NAD(+)], cytoplasmic (GPD1)
2. Clupanodonoyl-CoA + Glycerol 3-phosphate => Coenzyme A + LysoPA(22:5(7Z,10Z,13Z,16Z,19Z)/0:0); catalyst: Glycerol-3-phosphate acyltransferase (GPAM)

Proteins:
Glycerol-3-phosphate dehydrogenase [NAD(+)], cytoplasmic (GPD1, P21695); 1-Acyl-sn-glycerol-3-phosphate acyltransferase epsilon (AGPAT5, Q9NUQ2); Phosphatidate cytidylyltransferase 2 (CDS2, O95674); CDP-diacylglycerol--glycerol-3-phosphate 3-phosphatidyltransferase, mitochondrial (PGS1, Q32NB8); Phosphatidylglycerophosphatase and protein-tyrosine phosphatase 1 (PTPMT1, Q8WUK0); Cardiolipin synthase (CRLS1, Q9UJA2); Glycerol-3-phosphate acyltransferase

Genes in the diagram:
GPAM

Metabolites:
Clupanodonoyl-CoA; Coenzyme A; Cytidine monophosphate; Cytidine triphosphate; Dihydroxyacetone phosphate; Glycerol 3-phosphate; Hydrogen Ion; LysoPA(22:5(7Z,10Z,13Z,16Z,19Z)/0:0); NAD; NADH; PA(22:5(7Z,10Z,13Z,16Z,19Z)/18:4(6Z,9Z,12Z,15Z)); PG(16:0/16:0); Phosphate; Pyrophosphate; Stearidonoyl-CoA; Water

References:
PMID 16678169, PMID 21173190, PMID 22409430, PMID 16460752, PMID 24549054, PMID 7772607, PMID 14702039, PMID 17974005